A KEGG organism pathway
Organism: Streptomyces albireticuli (Prokaryotes > Bacteria > Actinomycetota > Streptomyces) (part 2 of 9)
Derived from the reference map by orthology, which does not show that the pathway is active here.

Reaction sequence 9 (genes listed for only part of it):
Step 6: From the product of step 3: L-Homoserine <=> O-Phospho-L-homoserine. ATP + L-Homoserine <=> ADP + O-Phospho-L-homoserine (R01771, EC 2.7.1.39). Catalysed by homoserine kinase: thrB1 (SMD11_2221).
Step 7: O-Phospho-L-homoserine <=> L-Cystathionine. Reaction R13363. No gene is listed for this step.
Step 8: L-Cystathionine <=> L-Homocysteine. L-Cystathionine + H2O <=> L-Homocysteine + Ammonia + Pyruvate (R01286, EC 4.4.1.13). Catalysed by cysteine-S-conjugate beta-lyase: patB (SMD11_5980).
Step 9: L-Homocysteine <=> L-Methionine. 5-Methyltetrahydrofolate + L-Homocysteine <=> Tetrahydrofolate + L-Methionine (R00946, EC 2.1.1.13). Catalysed by 5-methyltetrahydrofolate--homocysteine methyltransferase: metH (SMD11_5358). Alternatively: 5-Methyltetrahydropteroyltri-L-glutamate + L-Homocysteine <=> Tetrahydropteroyltri-L-glutamate + L-Methionine (R04405, EC 2.1.1.14). Catalysed by 5-methyltetrahydropteroyltriglutamate--homocysteine methyltransferase: metE (SMD11_6363).

Reaction sequence 10:
Step 1: L-Glutamate <=> L-Glutamyl-tRNA(Glu). tRNA(Glu) + L-Glutamate + ATP <=> L-Glutamyl-tRNA(Glu) + Diphosphate + AMP (R05578, EC 6.1.1.17). Catalysed by glutamyl-tRNA synthetase: SMD11_2018.
Step 2: L-Glutamyl-tRNA(Glu) <=> (S)-4-Amino-5-oxopentanoate. L-Glutamyl-tRNA(Glu) + NADPH + H+ <=> (S)-4-Amino-5-oxopentanoate + tRNA(Glu) + NADP+ (R04109, EC 1.2.1.70). Catalysed by glutamyl-tRNA reductase: hemA (SMD11_3710).
Step 3: (S)-4-Amino-5-oxopentanoate <=> 5-Aminolevulinate. 5-Aminolevulinate <=> (S)-4-Amino-5-oxopentanoate (R02272, EC 5.4.3.8). Catalysed by glutamate-1-semialdehyde 2,1-aminomutase: hemL (SMD11_3727).
Step 4: 5-Aminolevulinate <=> Porphobilinogen. 2 5-Aminolevulinate <=> Porphobilinogen + 2 H2O (R00036, EC 4.2.1.24). Catalysed by porphobilinogen synthase: hemB (SMD11_3713).
Step 5: Porphobilinogen <=> Hydroxymethylbilane. 4 Porphobilinogen + H2O <=> Hydroxymethylbilane + 4 Ammonia (R00084, EC 2.5.1.61). Catalysed by hydroxymethylbilane synthase: hemC (SMD11_3711).
Step 6: Hydroxymethylbilane <=> Uroporphyrinogen III. Hydroxymethylbilane <=> Uroporphyrinogen III + H2O (R03165, EC 4.2.1.75). Catalysed by uroporphyrinogen-III synthase: hemD (SMD11_5949); uroporphyrinogen III methyltransferase / synthase: cobA-hemD (SMD11_3712).
Step 7: Uroporphyrinogen III <=> Coproporphyrinogen III. Uroporphyrinogen III <=> Coproporphyrinogen III + 4 CO2 (R03197, EC 4.1.1.37). Catalysed by uroporphyrinogen decarboxylase: hemE (SMD11_1532).
Step 8: Coproporphyrinogen III <=> Protoporphyrinogen IX. Coproporphyrinogen III + 2 S-Adenosyl-L-methionine <=> Protoporphyrinogen IX + 2 CO2 + 2 L-Methionine + 2 5'-Deoxyadenosine (R06895, EC 1.3.98.3). Catalysed by oxygen-independent coproporphyrinogen III oxidase: hemN (SMD11_6834).
Step 9: Protoporphyrinogen IX <=> Protoporphyrin. Protoporphyrinogen IX + 3 Oxygen <=> Protoporphyrin + 3 Hydrogen peroxide (R03222, EC 1.3.3.4). Catalysed by protoporphyrinogen/coproporphyrinogen III oxidase: SMD11_1528.
Step 10: Protoporphyrin <=> Heme. Protoporphyrin + Fe2+ <=> Heme + 2 H+ (R00310, EC 4.98.1.1). Catalysed by protoporphyrin/coproporphyrin ferrochelatase: hemH (SMD11_1759).

Reaction sequence 11:
Step 1: Cob(II)yrinate a,c diamide <=> Adenosyl cobyrinate a,c diamide. 2 ATP + 2 Cob(II)yrinate a,c diamide + [Reduced NADPH---hemoprotein reductase] <=> 2 Triphosphate + 2 Adenosyl cobyrinate a,c diamide + [Oxidized NADPH---hemoprotein reductase] (R12184, EC 2.5.1.17). Catalysed by cob(I)alamin adenosyltransferase: SMD11_2197; cob(I)alamin adenosyltransferase: SMD11_5142.
Step 2: Adenosyl cobyrinate a,c diamide <=> Adenosyl cobyrinate hexaamide. Adenosyl cobyrinate a,c diamide + 4 L-Glutamine + 4 ATP + 4 H2O <=> Adenosyl cobyrinate hexaamide + 4 L-Glutamate + 4 Orthophosphate + 4 ADP (R05225, EC 6.3.5.10). Catalysed by adenosylcobyric acid synthase: SMD11_5144.
Step 3: Adenosyl cobyrinate hexaamide <=> Adenosyl cobinamide. ATP + Adenosyl cobyrinate hexaamide + (R)-1-Aminopropan-2-ol <=> ADP + Orthophosphate + Adenosyl cobinamide (R07302, EC 6.3.1.10). Catalysed by adenosylcobinamide-phosphate synthase: cbiB (SMD11_5145).
Step 4: Adenosyl cobinamide <=> Adenosyl cobinamide phosphate. Adenosyl cobinamide + ATP <=> Adenosyl cobinamide phosphate + ADP (R05221, EC 2.7.1.156). Catalysed by adenosylcobinamide kinase / adenosylcobinamide-phosphate guanylyltransferase: cobP (SMD11_4888). Alternatively: Adenosyl cobinamide + GTP <=> Adenosyl cobinamide phosphate + GDP (R06558, EC 2.7.1.156). Catalysed by adenosylcobinamide kinase / adenosylcobinamide-phosphate guanylyltransferase: cobP.
Alternative to steps 3-4: Adenosyl cobyrinate hexaamide <=> Adenosyl cobinamide phosphate. Adenosyl cobyrinate hexaamide + D-1-Aminopropan-2-ol O-phosphate + ATP <=> Adenosyl cobinamide phosphate + ADP + Orthophosphate (R06529, EC 6.3.1.10). Catalysed by adenosylcobinamide-phosphate synthase: cbiB.
Step 5: Adenosyl cobinamide phosphate <=> Adenosine-GDP-cobinamide. Adenosyl cobinamide phosphate + GTP <=> Adenosine-GDP-cobinamide + Diphosphate (R05222, EC 2.7.7.62). Catalysed by adenosylcobinamide kinase / adenosylcobinamide-phosphate guanylyltransferase: cobP.
Step 6: New starting compound: Dimethylbenzimidazole <=> N1-(5-Phospho-alpha-D-ribosyl)-5,6-dimethylbenzimidazole. Nicotinate D-ribonucleotide + Dimethylbenzimidazole <=> Nicotinate + N1-(5-Phospho-alpha-D-ribosyl)-5,6-dimethylbenzimidazole + H+ (R04148, EC 2.4.2.21). Catalysed by nicotinate-nucleotide--dimethylbenzimidazole phosphoribosyltransferase: SMD11_4887, SMD11_5474.
Step 7: N1-(5-Phospho-alpha-D-ribosyl)-5,6-dimethylbenzimidazole <=> alpha-Ribazole. N1-(5-Phospho-alpha-D-ribosyl)-5,6-dimethylbenzimidazole + H2O <=> alpha-Ribazole + Orthophosphate (R04594, EC 3.1.3.73). Catalysed by ribonuclease H / adenosylcobalamin/alpha-ribazole phosphatase: gpmB (SMD11_4791).
Step 8: Adenosine-GDP-cobinamide + alpha-Ribazole <=> Cobamide coenzyme. Cobamide coenzyme + GMP <=> Adenosine-GDP-cobinamide + alpha-Ribazole (R05223, EC 2.7.8.26). Catalysed by adenosylcobinamide-GDP ribazoletransferase: SMD11_4883.

Reaction sequence 12:
Step 1: Oxaloacetate <=> Phosphoenolpyruvate. GTP + Oxaloacetate <=> GDP + Phosphoenolpyruvate + CO2 (R00431, EC 4.1.1.32). Catalysed by phosphoenolpyruvate carboxykinase (GTP): SMD11_2531. Alternatively: ITP + Oxaloacetate <=> IDP + Phosphoenolpyruvate + CO2 (R00726, EC 4.1.1.32). Catalysed by phosphoenolpyruvate carboxykinase (GTP): SMD11_2531.
Step 2: Phosphoenolpyruvate <=> 2-Phospho-D-glycerate. Reaction R00658 (SMD11_0239, SMD11_4113, SMD11_7030), as in step 9 of reaction sequence 6.
Step 3: 2-Phospho-D-glycerate <=> 3-Phospho-D-glycerate. Reaction R01518 (SMD11_2895, gpmB), as in step 8 of reaction sequence 6.
Step 4: 3-Phospho-D-glycerate <=> 3-Phospho-D-glyceroyl phosphate. Reaction R01512 (SMD11_5092), as in step 7 of reaction sequence 6.
Step 5: 3-Phospho-D-glyceroyl phosphate <=> D-Glyceraldehyde 3-phosphate. Reaction R01061 (SMD11_0340, SMD11_1142, SMD11_5091), as in step 6 of reaction sequence 6.
Step 6: D-Glyceraldehyde 3-phosphate <=> Glycerone phosphate. Reaction R01015 (SMD11_5093), as in step 5 of reaction sequence 6.
Step 7: Glycerone phosphate + D-Glyceraldehyde 3-phosphate <=> D-Fructose 1,6-bisphosphate. Reaction R01068 (SMD11_2851, SMD11_3606), as in step 4 of reaction sequence 6.
Step 8: D-Fructose 1,6-bisphosphate <=> D-Fructose 6-phosphate. D-Fructose 1,6-bisphosphate + H2O <=> D-Fructose 6-phosphate + Orthophosphate (R00762, EC 3.1.3.11). Catalysed by fructose-1,6-bisphosphatase II: glpX (SMD11_2479).

Reaction sequence 13:
Step 1: D-Glyceraldehyde 3-phosphate + Pyruvate <=> 1-Deoxy-D-xylulose 5-phosphate. Pyruvate + D-Glyceraldehyde 3-phosphate <=> 1-Deoxy-D-xylulose 5-phosphate + CO2 (R05636, EC 2.2.1.7). Catalysed by 1-deoxy-D-xylulose-5-phosphate synthase: dxs (SMD11_1094), dxs (SMD11_1547), SMD11_6943.
Step 2: 1-Deoxy-D-xylulose 5-phosphate <=> 2-C-Methyl-D-erythritol 4-phosphate. 2-C-Methyl-D-erythritol 4-phosphate + NADP+ <=> 1-Deoxy-D-xylulose 5-phosphate + NADPH + H+ (R05688, EC 1.1.1.267). Catalysed by 1-deoxy-D-xylulose-5-phosphate reductoisomerase: dxr (SMD11_1907), dxr (SMD11_6942).
Step 3: 2-C-Methyl-D-erythritol 4-phosphate <=> 4-(Cytidine 5'-diphospho)-2-C-methyl-D-erythritol. 2-C-Methyl-D-erythritol 4-phosphate + CTP <=> 4-(Cytidine 5'-diphospho)-2-C-methyl-D-erythritol + Diphosphate (R05633, EC 2.7.7.60). Catalysed by 2-C-methyl-D-erythritol 4-phosphate cytidylyltransferase: ispD (SMD11_2886).
Step 4: 4-(Cytidine 5'-diphospho)-2-C-methyl-D-erythritol <=> 2-Phospho-4-(cytidine 5'-diphospho)-2-C-methyl-D-erythritol. 4-(Cytidine 5'-diphospho)-2-C-methyl-D-erythritol + ATP <=> 2-Phospho-4-(cytidine 5'-diphospho)-2-C-methyl-D-erythritol + ADP (R05634, EC 2.7.1.148). Catalysed by 4-diphosphocytidyl-2-C-methyl-D-erythritol kinase: ispE (SMD11_4070).
Step 5: 2-Phospho-4-(cytidine 5'-diphospho)-2-C-methyl-D-erythritol <=> 2-C-Methyl-D-erythritol 2,4-cyclodiphosphate. 2-Phospho-4-(cytidine 5'-diphospho)-2-C-methyl-D-erythritol <=> 2-C-Methyl-D-erythritol 2,4-cyclodiphosphate + CMP (R05637, EC 4.6.1.12). Catalysed by 2-C-methyl-D-erythritol 2,4-cyclodiphosphate synthase: ispF (SMD11_2885).
Step 6: 2-C-Methyl-D-erythritol 2,4-cyclodiphosphate <=> 1-Hydroxy-2-methyl-2-butenyl 4-diphosphate. 2-C-Methyl-D-erythritol 2,4-cyclodiphosphate + 2 Reduced ferredoxin <=> 1-Hydroxy-2-methyl-2-butenyl 4-diphosphate + H2O + 2 Oxidized ferredoxin (R08689, EC 1.17.7.1). Catalysed by (E)-4-hydroxy-3-methylbut-2-enyl-diphosphate synthase: SMD11_1095, SMD11_1905, SMD11_6941. Alternatively: 1-Hydroxy-2-methyl-2-butenyl 4-diphosphate + H2O + Oxidized flavodoxin <=> 2-C-Methyl-D-erythritol 2,4-cyclodiphosphate + Reduced flavodoxin (R10859, EC 1.17.7.3). Catalysed by (E)-4-hydroxy-3-methylbut-2-enyl-diphosphate synthase: SMD11_1095, SMD11_1905, SMD11_6941.
Step 7: 1-Hydroxy-2-methyl-2-butenyl 4-diphosphate <=> Isopentenyl diphosphate. 1-Hydroxy-2-methyl-2-butenyl 4-diphosphate + 2 Reduced ferredoxin + 2 H+ <=> Isopentenyl diphosphate + 2 Oxidized ferredoxin + H2O (R05884, EC 1.17.7.4). Catalysed by 4-hydroxy-3-methylbut-2-en-1-yl diphosphate reductase: SMD11_2473, SMD11_6937, SMD11_6944.
Step 8: Isopentenyl diphosphate <=> Dimethylallyl diphosphate (R01123, EC 5.3.3.2). Catalysed by isopentenyl-diphosphate Delta-isomerase: idi (SMD11_1112).

Reaction sequence 14 (genes listed for only part of it):
Step 1: Malonyl-CoA <=> 3,5,7,9,11,13,15-Heptaoxo-hexadecanoyl-[acp]. 8 Malonyl-CoA + Acyl-carrier protein <=> 3,5,7,9,11,13,15-Heptaoxo-hexadecanoyl-[acp] + 8 CO2 + 8 CoA (R09258, EC 2.3.1.-). Catalysed by minimal PKS ketosynthase (KS/KS alpha): actI1 (SMD11_0675), actI1 (SMD11_6044); minimal PKS chain-length factor (CLF/KS beta): actI2 (SMD11_0676), actI2 (SMD11_1144), actI2 (SMD11_6045); minimal PKS acyl carrier protein: actI3 (SMD11_0677), actI3 (SMD11_1145), actI3 (SMD11_6046).
Step 2: 3,5,7,9,11,13,15-Heptaoxo-hexadecanoyl-[acp] <=> 7,9,12-Octaketide intermediate 1 (R09259). Catalysed by minimal PKS ketosynthase (KS/KS alpha): actI1; minimal PKS chain-length factor (CLF/KS beta): actI2; minimal PKS acyl carrier protein: actI3.
Step 3: 7,9,12-Octaketide intermediate 1 <=> 7,9,12-Octaketide intermediate 2. 7,9,12-Octaketide intermediate 1 + NADPH + H+ <=> 7,9,12-Octaketide intermediate 2 + NADP+ (R09262, EC 1.1.1.-). Catalysed by ketoreductase: actIII (SMD11_0674), actIII (SMD11_1159), actIII (SMD11_6047).
Step 4: 7,9,12-Octaketide intermediate 2 <=> 7,9,12-Octaketide intermediate 3. 7,9,12-Octaketide intermediate 2 <=> 7,9,12-Octaketide intermediate 3 + 2 H2O (R09265, EC 4.2.1.-). Catalysed by aromatase: actVII (SMD11_0678), actVII (SMD11_1146), actVII (SMD11_6048).
Step 5: 7,9,12-Octaketide intermediate 3 <=> Octaketide bicyclic intermediate. 7,9,12-Octaketide intermediate 3 <=> Octaketide bicyclic intermediate + H2O (R09305, EC 4.-.-.-). Catalysed by cyclase: actIV (SMD11_0679), actIV (SMD11_5327).
Step 6: From the substrate of step 1: Malonamoyl-[acyl-carrier protein] + Malonyl-CoA <=> 18-Carbamoyl-3,5,7,9,11,13,15,17-octaoxooctadecanoyl-[acp]. Malonamoyl-[acyl-carrier protein] + 8 Malonyl-CoA <=> 18-Carbamoyl-3,5,7,9,11,13,15,17-octaoxooctadecanoyl-[acp] + 8 CO2 + 8 CoA (R11516, EC 2.3.1.260). Catalysed by minimal PKS ketosynthase (KS/KS alpha): actI1; minimal PKS chain-length factor (CLF/KS beta): actI2; minimal PKS acyl carrier protein: actI3.
Step 7: 18-Carbamoyl-3,5,7,9,11,13,15,17-octaoxooctadecanoyl-[acp] <=> C-9 Reduced nonaketamide. 18-Carbamoyl-3,5,7,9,11,13,15,17-octaoxooctadecanoyl-[acp] + NADPH + H+ <=> C-9 Reduced nonaketamide + NADP+ (R06642, EC 1.1.1.-). Catalysed by ketoreductase: actIII.
Step 8: C-9 Reduced nonaketamide <=> Nonaketamide monocyclic intermediate. Reaction R09187. No gene is listed for this step.
Step 9: Nonaketamide monocyclic intermediate <=> Nonaketamide tricyclic intermediate. Reaction R09188. No gene is listed for this step.
Step 10: From the substrate of step 6: Malonyl-CoA <=> 3,5,7,9,11,13,15,17,19-Nonaoxo-eicosanoyl-[acp]. 10 Malonyl-CoA + Acyl-carrier protein <=> 3,5,7,9,11,13,15,17,19-Nonaoxo-eicosanoyl-[acp] + 10 CO2 + 10 CoA (R06643, EC 2.3.1.235, 2.3.1.-). Catalysed by minimal PKS ketosynthase (KS/KS alpha): actI1; minimal PKS chain-length factor (CLF/KS beta): actI2; minimal PKS acyl carrier protein: actI3.
Step 11: 3,5,7,9,11,13,15,17,19-Nonaoxo-eicosanoyl-[acp] <=> 7,9,12-Decaketide intermediate 1. Reaction R09260. No gene is listed for this step.
Step 12: 7,9,12-Decaketide intermediate 1 <=> 7,9,12-Decaketide intermediate 2. 7,9,12-Decaketide intermediate 1 + NADPH + H+ <=> 7,9,12-Decaketide intermediate 2 + NADP+ (R09263, EC 1.1.1.-). Catalysed by ketoreductase: actIII.
Step 13: 7,9,12-Decaketide intermediate 2 <=> 7,9,12-Decaketide intermediate 3. Reaction R09266. No gene is listed for this step.
Step 14: 7,9,12-Decaketide intermediate 3 <=> Deoxynogalonate. Reaction R09325. No gene is listed for this step.
Step 15: From the product of step 10: 3,5,7,9,11,13,15,17,19-Nonaoxo-eicosanoyl-[acp] <=> 7,12-Decaketide intermediate 1. Reaction R09268. No gene is listed for this step.
Step 16: 7,12-Decaketide intermediate 1 <=> Decaketide tricyclic intermediate. Reaction R09350. No gene is listed for this step.
Step 17: From the product of step 10: 3,5,7,9,11,13,15,17,19-Nonaoxo-eicosanoyl-[acp] <=> 9,14-Decaketide intermediate 1. Reaction R09269. No gene is listed for this step.

Reaction sequence 15:
Step 1: L-Glutamyl-tRNA(Glu) <=> (S)-4-Amino-5-oxopentanoate. Reaction R04109 (hemA), as in step 2 of reaction sequence 10.
Step 2: (S)-4-Amino-5-oxopentanoate <=> 5-Aminolevulinate. Reaction R02272 (hemL), as in step 3 of reaction sequence 10.
Step 3: 5-Aminolevulinate <=> Porphobilinogen. Reaction R00036 (hemB), as in step 4 of reaction sequence 10.
Step 4: Porphobilinogen <=> Hydroxymethylbilane. Reaction R00084 (hemC), as in step 5 of reaction sequence 10.
Step 5: Hydroxymethylbilane <=> Uroporphyrinogen III. Reaction R03165 (hemD, cobA-hemD), as in step 6 of reaction sequence 10.
Step 6: Uroporphyrinogen III <=> Coproporphyrinogen III. Reaction R03197 (hemE), as in step 7 of reaction sequence 10.
Step 7: Coproporphyrinogen III <=> Coproporphyrin III. Coproporphyrinogen III + 3 Oxygen <=> Coproporphyrin III + 3 Hydrogen peroxide (R04178, EC 1.3.3.15). Catalysed by protoporphyrinogen/coproporphyrinogen III oxidase: SMD11_1528.
Step 8: Coproporphyrin III <=> Fe-coproporphyrin III. Fe-coproporphyrin III + 2 H+ <=> Coproporphyrin III + Fe2+ (R11329, EC 4.99.1.9). Catalysed by protoporphyrin/coproporphyrin ferrochelatase: hemH.
Step 9: Fe-coproporphyrin III <=> Heme. Fe-coproporphyrin III + 2 Hydrogen peroxide <=> Heme + 2 CO2 + 4 H2O (R11522, EC 1.3.98.5). Catalysed by hydrogen peroxide-dependent heme synthase: SMD11_1529.

Reaction sequence 16:
Step 1: ADP <=> dADP. dADP + Thioredoxin disulfide + H2O <=> Thioredoxin + ADP (R02017, EC 1.17.4.1). Catalysed by ribonucleoside-diphosphate reductase alpha chain: SMD11_1807, SMD11_2315; ribonucleoside-diphosphate reductase beta chain: SMD11_2316.
Step 2: dADP <=> dATP. ATP + dADP <=> ADP + dATP (R01137, EC 2.7.4.6). Catalysed by nucleoside-diphosphate kinase: SMD11_4533.
Step 3: New starting compound: GDP <=> dGDP. dGDP + Thioredoxin disulfide + H2O <=> GDP + Thioredoxin (R02019, EC 1.17.4.1). Catalysed by ribonucleoside-diphosphate reductase alpha chain: SMD11_1807, SMD11_2315; ribonucleoside-diphosphate reductase beta chain: SMD11_2316.
Step 4: dGDP <=> dGTP. ATP + dGDP <=> ADP + dGTP (R01857, EC 2.7.4.6). Catalysed by nucleoside-diphosphate kinase: SMD11_4533.
Step 5: New starting compound: CDP <=> dCDP. dCDP + Thioredoxin disulfide + H2O <=> Thioredoxin + CDP (R02024, EC 1.17.4.1). Catalysed by ribonucleoside-diphosphate reductase alpha chain: SMD11_1807, SMD11_2315; ribonucleoside-diphosphate reductase beta chain: SMD11_2316.
Step 6: dCDP <=> dCTP. ATP + dCDP <=> ADP + dCTP (R02326, EC 2.7.4.6). Catalysed by nucleoside-diphosphate kinase: SMD11_4533.
Step 7: New starting compound: UDP <=> dUDP. dUDP + Thioredoxin disulfide + H2O <=> Thioredoxin + UDP (R02018, EC 1.17.4.1). Catalysed by ribonucleoside-diphosphate reductase alpha chain: SMD11_1807, SMD11_2315; ribonucleoside-diphosphate reductase beta chain: SMD11_2316.
Step 8: dUDP <=> dUTP. ATP + dUDP <=> ADP + dUTP (R02331, EC 2.7.4.6). Catalysed by nucleoside-diphosphate kinase: SMD11_4533.

Reaction sequence 17:
Step 1: L-Glutamyl-tRNA(Glu) <=> (S)-4-Amino-5-oxopentanoate. Reaction R04109 (hemA), as in step 2 of reaction sequence 10.
Step 2: (S)-4-Amino-5-oxopentanoate <=> 5-Aminolevulinate. Reaction R02272 (hemL), as in step 3 of reaction sequence 10.
Step 3: 5-Aminolevulinate <=> Porphobilinogen. Reaction R00036 (hemB), as in step 4 of reaction sequence 10.
Step 4: Porphobilinogen <=> Hydroxymethylbilane. Reaction R00084 (hemC), as in step 5 of reaction sequence 10.
Step 5: Hydroxymethylbilane <=> Uroporphyrinogen III. Reaction R03165 (hemD, cobA-hemD), as in step 6 of reaction sequence 10.
Step 6: Uroporphyrinogen III <=> Precorrin 2. 2 S-Adenosyl-L-methionine + Uroporphyrinogen III <=> 2 S-Adenosyl-L-homocysteine + Precorrin 2 (R03194, EC 2.1.1.107). Catalysed by uroporphyrin-III C-methyltransferase / precorrin-2 dehydrogenase / sirohydrochlorin ferrochelatase: cysG (SMD11_5475); uroporphyrinogen III methyltransferase / synthase: cobA-hemD.
Step 7: Precorrin 2 <=> Sirohydrochlorin. Precorrin 2 + NAD+ <=> Sirohydrochlorin + NADH + H+ (R03947, EC 1.3.1.76). Catalysed by uroporphyrin-III C-methyltransferase / precorrin-2 dehydrogenase / sirohydrochlorin ferrochelatase: cysG.
Step 8: Sirohydrochlorin <=> Siroheme. Siroheme + 2 H+ <=> Fe2+ + Sirohydrochlorin (R02864, EC 4.99.1.4). Catalysed by uroporphyrin-III C-methyltransferase / precorrin-2 dehydrogenase / sirohydrochlorin ferrochelatase: cysG.

Reaction sequence 18:
Step 1: D-Fructose 6-phosphate <=> D-Glucosamine 6-phosphate. L-Glutamine + D-Fructose 6-phosphate <=> L-Glutamate + D-Glucosamine 6-phosphate (R00768, EC 2.6.1.16). Catalysed by glutamine---fructose-6-phosphate transaminase (isomerizing): SMD11_1927, SMD11_2298, SMD11_3873, SMD11_4394.
Step 2: D-Glucosamine 6-phosphate <=> alpha-D-Glucosamine 1-phosphate. alpha-D-Glucosamine 1-phosphate <=> D-Glucosamine 6-phosphate (R02060, EC 5.4.2.10). Catalysed by phosphoglucosamine mutase: glmM (SMD11_3869).
Step 3: alpha-D-Glucosamine 1-phosphate <=> N-Acetyl-alpha-D-glucosamine 1-phosphate. Acetyl-CoA + alpha-D-Glucosamine 1-phosphate <=> CoA + N-Acetyl-alpha-D-glucosamine 1-phosphate (R05332, EC 2.3.1.157). Catalysed by bifunctional UDP-N-acetylglucosamine pyrophosphorylase / glucosamine-1-phosphate N-acetyltransferase: glmU (SMD11_4089).
Step 4: N-Acetyl-alpha-D-glucosamine 1-phosphate <=> UDP-N-acetyl-alpha-D-glucosamine. UTP + N-Acetyl-alpha-D-glucosamine 1-phosphate <=> Diphosphate + UDP-N-acetyl-alpha-D-glucosamine (R00416, EC 2.7.7.23). Catalysed by bifunctional UDP-N-acetylglucosamine pyrophosphorylase / glucosamine-1-phosphate N-acetyltransferase: glmU.
Step 5: UDP-N-acetyl-alpha-D-glucosamine <=> UDP-N-acetyl-3-(1-carboxyvinyl)-D-glucosamine. Phosphoenolpyruvate + UDP-N-acetyl-alpha-D-glucosamine <=> UDP-N-acetyl-3-(1-carboxyvinyl)-D-glucosamine + Orthophosphate (R00660, EC 2.5.1.7). Catalysed by UDP-N-acetylglucosamine 1-carboxyvinyltransferase: murA (SMD11_1564), murA (SMD11_4255), murA (SMD11_6385).
Step 6: UDP-N-acetyl-3-(1-carboxyvinyl)-D-glucosamine <=> UDP-N-acetylmuramate. UDP-N-acetylmuramate + NAD+ <=> UDP-N-acetyl-3-(1-carboxyvinyl)-D-glucosamine + NADH + H+ (R03191, EC 1.3.1.98). Catalysed by UDP-N-acetylmuramate dehydrogenase: murB (SMD11_3813). Alternatively: UDP-N-acetylmuramate + NADP+ <=> UDP-N-acetyl-3-(1-carboxyvinyl)-D-glucosamine + NADPH + H+ (R03192, EC 1.3.1.98). Catalysed by UDP-N-acetylmuramate dehydrogenase: murB.

Reaction sequence 19 (genes listed for only part of it):
Step 1: Oxaloacetate + Propanoyl-CoA <=> 2-Methylcitrate. 2-Methylcitrate + CoA <=> Propanoyl-CoA + Oxaloacetate + H2O (R00931, EC 2.3.3.5). Catalysed by 2-methylcitrate synthase: SMD11_6379.
Step 2: 2-Methylcitrate <=> 2-Methyl-trans-aconitate. Reaction R11263. No gene is listed for this step.
Step 3: 2-Methyl-trans-aconitate <=> (Z)-But-2-ene-1,2,3-tricarboxylate. Reaction R11264. No gene is listed for this step.
Alternative to steps 2-3: 2-Methylcitrate <=> (Z)-But-2-ene-1,2,3-tricarboxylate. 2-Methylcitrate <=> (Z)-But-2-ene-1,2,3-tricarboxylate + H2O (R04424, EC 4.2.1.79). Catalysed by 2-methylcitrate dehydratase: prpD (SMD11_6377).
Step 4: (Z)-But-2-ene-1,2,3-tricarboxylate <=> (2S,3R)-3-Hydroxybutane-1,2,3-tricarboxylate. (2S,3R)-3-Hydroxybutane-1,2,3-tricarboxylate <=> (Z)-But-2-ene-1,2,3-tricarboxylate + H2O (R04425, EC 4.2.1.99). Catalysed by aconitate hydratase A / 2-methylisocitrate dehydratase: SMD11_1559.
Step 5: (2S,3R)-3-Hydroxybutane-1,2,3-tricarboxylate <=> Succinate. (2S,3R)-3-Hydroxybutane-1,2,3-tricarboxylate <=> Pyruvate + Succinate (R00409, EC 4.1.3.30). Catalysed by isocitrate/methylisocitrate lyase: SMD11_6366; methylisocitrate lyase: prpB (SMD11_6378).
Step 6: Succinate <=> Fumarate. Reaction R02164 (sdhA, sdhB, sdhC, sdhD), as in step 8 of reaction sequence 2.
Step 7: Fumarate <=> (S)-Malate. Reaction R01082 (SMD11_2482, SMD11_2484), as in step 9 of reaction sequence 2.
Step 8: (S)-Malate <=> Oxaloacetate. Reaction R00342 (mdh), as in step 10 of reaction sequence 2.

Reaction sequence 20:
Step 1: Acetyl-CoA + Oxaloacetate <=> Citrate. Reaction R00351 (SMD11_1777, SMD11_1778, SMD11_2772, SMD11_4419, SMD11_6379), as in step 1 of reaction sequence 2.
Step 2: Citrate <=> cis-Aconitate. Reaction R01325 (SMD11_1559), as in step 2 of reaction sequence 2.
Step 3: cis-Aconitate <=> Isocitrate. Reaction R01900 (SMD11_1559), as in step 2 of reaction sequence 2.
Step 4: Isocitrate <=> Glyoxylate. Isocitrate <=> Succinate + Glyoxylate (R00479, EC 4.1.3.1). Catalysed by isocitrate/methylisocitrate lyase: SMD11_6366.
Step 5: Acetyl-CoA + Glyoxylate <=> (S)-Malate. (S)-Malate + CoA <=> Acetyl-CoA + H2O + Glyoxylate (R00472, EC 2.3.3.9). Catalysed by malate synthase: SMD11_1427, SMD11_6365.
Step 6: (S)-Malate <=> Oxaloacetate. Reaction R00342 (mdh), as in step 10 of reaction sequence 2.

Reaction sequence 21:
Step 1: L-Aspartate <=> Iminoaspartate. L-Aspartate + Oxygen <=> Iminoaspartate + Hydrogen peroxide (R00481, EC 1.4.3.16). Catalysed by L-aspartate oxidase: nadB (SMD11_3024).
Step 2: Iminoaspartate <=> Quinolinate. Quinolinate + 2 H2O + Orthophosphate <=> Iminoaspartate + Glycerone phosphate (R04292, EC 2.5.1.72). Catalysed by quinolinate synthase: nadA (SMD11_4898).
Step 3: Quinolinate <=> Nicotinate D-ribonucleotide. Nicotinate D-ribonucleotide + Diphosphate + CO2 <=> Quinolinate + 5-Phospho-alpha-D-ribose 1-diphosphate (R03348, EC 2.4.2.19). Catalysed by nicotinate-nucleotide pyrophosphorylase (carboxylating): nadB.
Step 4: Nicotinate D-ribonucleotide <=> Deamino-NAD+. ATP + Nicotinate D-ribonucleotide <=> Diphosphate + Deamino-NAD+ (R03005, EC 2.7.7.18). Catalysed by nicotinate-nucleotide adenylyltransferase: nadD (SMD11_4555).
Step 5: Deamino-NAD+ <=> NAD+. ATP + Deamino-NAD+ + Ammonia <=> AMP + Diphosphate + NAD+ (R00189, EC 6.3.1.5). Catalysed by NAD+ synthase: nadE (SMD11_6655). Alternatively: ATP + Deamino-NAD+ + L-Glutamine + H2O <=> AMP + Diphosphate + NAD+ + L-Glutamate (R00257, EC 6.3.5.1). Catalysed by NAD+ synthase (glutamine-hydrolysing): SMD11_4833.

Reaction sequence 22:
Step 1: Xanthine <=> Urate. Xanthine + NAD+ + H2O <=> Urate + NADH + H+ (R02103, EC 1.17.1.4). Catalysed by xanthine dehydrogenase YagR molybdenum-binding subunit: yagR (SMD11_5983), yagR (SMD11_6774); xanthine dehydrogenase YagS FAD-binding subunit: yagS (SMD11_5984), yagS (SMD11_6775); xanthine dehydrogenase YagT iron-sulfur-binding subunit: SMD11_5985, yagT (SMD11_6776).
Step 2: Urate <=> 5-Hydroxyisourate. Urate + Oxygen + H2O <=> 5-Hydroxyisourate + Hydrogen peroxide (R02106, EC 1.7.3.3). Catalysed by urate oxidase: SMD11_1431.
Step 3: 5-Hydroxyisourate <=> 5-Hydroxy-2-oxo-4-ureido-2,5-dihydro-1H-imidazole-5-carboxylate. 5-Hydroxyisourate + H2O <=> 5-Hydroxy-2-oxo-4-ureido-2,5-dihydro-1H-imidazole-5-carboxylate (R06601, EC 3.5.2.17). Catalysed by 5-hydroxyisourate hydrolase: uraH (SMD11_1432).
Step 4: 5-Hydroxy-2-oxo-4-ureido-2,5-dihydro-1H-imidazole-5-carboxylate <=> (S)-Allantoin. 5-Hydroxy-2-oxo-4-ureido-2,5-dihydro-1H-imidazole-5-carboxylate <=> (S)-Allantoin + CO2 (R06604, EC 4.1.1.97). Catalysed by 2-oxo-4-hydroxy-4-carboxy-5-ureidoimidazoline decarboxylase: hpxQ (SMD11_1433), SMD11_2660.
Step 5: (S)-Allantoin <=> Allantoate. (S)-Allantoin + H2O <=> Allantoate (R02425, EC 3.5.2.5). Catalysed by allantoinase: allB (SMD11_1423).
Step 6: Allantoate <=> Urea. Allantoate + H2O <=> (S)-Ureidoglycolate + Urea (R02422, EC 3.5.3.4). Catalysed by allantoicase: alc (SMD11_1422).

Reaction sequence 23:
Step 1: UDP <=> dUDP. Reaction R02018 (SMD11_1807, SMD11_2315, SMD11_2316), as in step 7 of reaction sequence 16.
Step 2: dUDP <=> dUTP. Reaction R02331 (SMD11_4533), as in step 8 of reaction sequence 16.
Step 3: dUTP <=> dUMP. dUTP + H2O <=> dUMP + Diphosphate (R02100, EC 3.6.1.23). Catalysed by dUTP diphosphatase: dut (SMD11_1750).
Step 4: dUMP <=> dTMP. 5,10-Methylenetetrahydrofolate + dUMP + NADPH + H+ <=> Tetrahydrofolate + dTMP + NADP+ (R06613, EC 2.1.1.148). Catalysed by thymidylate synthase (FAD): SMD11_1222, SMD11_1860.
Step 5: dTMP <=> dTDP. ATP + dTMP <=> ADP + dTDP (R02094, EC 2.7.4.9). Catalysed by dTMP kinase: SMD11_3110.
Step 6: dTDP <=> dTTP. ATP + dTDP <=> ADP + dTTP (R02093, EC 2.7.4.6). Catalysed by nucleoside-diphosphate kinase: SMD11_4533.

Reaction sequence 24 (genes listed for only part of it):
Step 1: AMP <=> IMP. Reaction R00181. No gene is listed for this step.
Step 2: IMP <=> Inosine. IMP + H2O <=> Inosine + Orthophosphate (R01126, EC 3.1.3.5). Catalysed by 5'-nucleotidase: SMD11_2909; 5'-nucleotidase: nagD (SMD11_4353).
Step 3: From the substrate of step 1: AMP <=> Adenosine. AMP + H2O <=> Adenosine + Orthophosphate (R00183, EC 3.1.3.5). Catalysed by 5'-nucleotidase: SMD11_2909; 5'-nucleotidase: nagD.
Step 4: Adenosine <=> Inosine. Adenosine + H2O <=> Inosine + Ammonia (R01560, EC 3.5.4.4). Catalysed by adenosine deaminase: SMD11_2597, SMD11_3814; purine-nucleoside/S-methyl-5'-thioadenosine phosphorylase / adenosine deaminase: yfiH (SMD11_4973).
Step 5: Inosine <=> Hypoxanthine. Inosine + Orthophosphate <=> Hypoxanthine + alpha-D-Ribose 1-phosphate (R01863, EC 2.4.2.1). Catalysed by purine-nucleoside phosphorylase: punA (SMD11_2582); purine-nucleoside/S-methyl-5'-thioadenosine phosphorylase / adenosine deaminase: yfiH.
Step 6: Hypoxanthine <=> Xanthine. Hypoxanthine + NAD+ + H2O <=> Xanthine + NADH + H+ (R01768, EC 1.17.1.4). Catalysed by xanthine dehydrogenase YagR molybdenum-binding subunit: yagR; xanthine dehydrogenase YagS FAD-binding subunit: yagS; xanthine dehydrogenase YagT iron-sulfur-binding subunit: SMD11_5985, yagT.
Step 7: Xanthine <=> Urate. Reaction R02103 (yagR, yagS, SMD11_5985, yagT), as in step 1 of reaction sequence 22.

Reaction sequence 25:
Step 1: Chorismate <=> 3-[(1-Carboxyvinyl)oxy]benzoate. Chorismate <=> 3-[(1-Carboxyvinyl)oxy]benzoate + H2O (R10666, EC 4.2.1.151). Catalysed by chorismate dehydratase: SMD11_3752.
Step 2: 3-[(1-Carboxyvinyl)oxy]benzoate <=> 6-Amino-6-deoxyfutalosine. S-Adenosyl-L-methionine + 3-[(1-Carboxyvinyl)oxy]benzoate + H2O <=> 6-Amino-6-deoxyfutalosine + L-Methionine + HCO3- (R10667, EC 2.5.1.120). Catalysed by aminodeoxyfutalosine synthase: SMD11_3743.
Step 3: 6-Amino-6-deoxyfutalosine <=> Futalosine. 6-Amino-6-deoxyfutalosine + H2O <=> Futalosine + Ammonia (R10695, EC 3.5.4.40). Catalysed by aminodeoxyfutalosine deaminase: SMD11_1924.
Step 4: Futalosine <=> Dehypoxanthine futalosine. Futalosine + H2O <=> Dehypoxanthine futalosine + Hypoxanthine (R08587, EC 3.2.2.26). Catalysed by futalosine hydrolase: SMD11_2817.
Step 5: Dehypoxanthine futalosine <=> Cyclic dehypoxanthine futalosine. Dehypoxanthine futalosine + S-Adenosyl-L-methionine <=> Cyclic dehypoxanthine futalosine + 5'-Deoxyadenosine + L-Methionine (R08588, EC 1.21.98.1). Catalysed by cyclic dehypoxanthinyl futalosine synthase: SMD11_3755.
Step 6: Cyclic dehypoxanthine futalosine <=> 1,4-Dihydroxy-6-naphthoate. Cyclic dehypoxanthine futalosine <=> 1,4-Dihydroxy-6-naphthoate + Glycerone (R08589, EC 4.1.99.29). Catalysed by 5,8-dihydroxy-2-naphthoate synthase: SMD11_2818.

Reaction sequence 26:
Step 1: Ammonia <=> L-Glutamine. ATP + L-Glutamate + Ammonia <=> ADP + Orthophosphate + L-Glutamine (R00253, EC 6.3.1.2). Catalysed by glutamine synthetase: glnA (SMD11_4838), glnA (SMD11_4866), glnA (SMD11_5405), glnA (SMD11_6019), glnA (SMD11_6622), glnA (SMD11_6647).

This pathway is Metabolic pathways - Streptomyces albireticuli.
KEGG pathway salj01100
